purine nucleobases degradation II (anaerobic) in an organism or community that the file does not name
Subsystem of output_orthofinder_from_CFT073 (PaulineGHG/aucomana), a genome-scale metabolic model of an organism or community that the file does not name. It holds 10 reactions and 12 genes.

- ATP + acetate <=> ADP + acetyl phosphate in the cytosol. Acetate kinase, encoded by (UTI89_C3550) or (UTI89_C2579).
- phosphate + acetyl-CoA <=> acetyl phosphate + CoA in the cytosol. Phosphate acetyltransferase, encoded by UTI89_C2581.
- an N10-formyltetrahydrofolate + H2O => a tetrahydrofolate + formate + H+ in the cytosol. Formyltetrahydrofolate deformylase, encoded by UTI89_C1428.
- L-serine + a tetrahydrofolate <=> a 5,10-methylenetetrahydrofolate + glycine + H2O in the cytosol. Serine hydroxymethyltransferase, encoded by UTI89_C2870.
- H+ + H2O + guanine => ammonium + xanthine in the cytosol. Guanine deaminase, encoded by UTI89_C3268.
- xanthine + H2O + NAD+ <=> urate + NADH + H+ in the cytosol. Xanthine dehydrogenase, encoded by (UTI89_C3253) or (UTI89_C3251) or (UTI89_C3252).
- L-serine => H2O + 2-aminoprop-2-enoate in the cytosol. L-serine dehydratase 2, encoded by (UTI89_C3168) or (UTI89_C2010) or (UTI89_C3547).
- hypoxanthine + H2O + NAD+ <=> 6,8-dihydroxypurine + NADH + H+ in the cytosol. Xanthine dehydrogenase, encoded by (UTI89_C3253) or (UTI89_C3251) or (UTI89_C3252).
- 6,8-dihydroxypurine + H2O + NAD+ => urate + NADH + H+ in the cytosol. Xanthine dehydrogenase, encoded by (UTI89_C3251) or (UTI89_C3253) or (UTI89_C3252).
- purine + H2O + NAD+ => 8-hydroxypurine + NADH + H+ in the cytosol. Xanthine dehydrogenase, encoded by (UTI89_C3253) or (UTI89_C3251) or (UTI89_C3252).

Genes: UTI89_C3550, UTI89_C2579, UTI89_C1428, UTI89_C2870, UTI89_C3268, UTI89_C2581, UTI89_C3168, UTI89_C2010, UTI89_C3547, UTI89_C3253, UTI89_C3251, UTI89_C3252